1267000.5 (emmamglass/PATHGENN), a genome-scale metabolic model of Metamycoplasma hominis ATCC 27545: subsystems with one or two reactions
The model file names no subsystems; reactions are grouped by the subsystem or pathway that their identifiers have in BiGG, VMH, KEGG or MetaCyc, so a group may be only a fragment of its pathway.
Gene identifiers with a prefix, such as mhom:MLBD4_01000, appear to be sequence matches in KEGG and can belong to other species.

Biosynthesis of ansamycins
- ribose-5-phosphate + Aminofructose 6-phosphate <=> Iminoerythrose 4-phosphate + Sedoheptulose7-phosphate in the cytosol. 1-deoxy-1-imino-D-erythrose 4-phosphate synthase (EC 2.2.1.1), encoded by mhom:MLBD4_01000.

Glycerolipid metabolism
- 1,2-Diacyl-sn-glycerol + ATP <=> 1,2-diacyl-sn-glycerol 3-phosphate + ADP + H+ in the cytosol. ATP:1,2-diacylglycerol 3-phosphotransferase (EC 2.7.1.107), encoded by apr:Apre_0330 or mphc:DMC14_000040.

Fructose and mannose metabolism
- D-Allose 6-phosphate <=> Allulose 6-phosphate in the cytosol. D-Allose-6-Phosphate Aldose-Ketose-Isomerase (EC 5.3.1.-), encoded by mho:MHO_3880.
- D-fructose-1-phosphate <=> D-Glyceraldehyde + Glycerone-phosphate in the cytosol. D-Fructose 1-phosphate D-glyceraldehyde-3-phosphate-lyase (EC 4.1.2.13), encoded by mhn:MHP168_014 or mhom:MLBD4_00340.

Nitrogen metabolism
- Carbamate + ATP <=> Carbamoylphosphate + ADP in the cytosol. ATP:carbamate phosphotransferase (EC 2.7.2.2), encoded by mho:MHO_0630 or haxi:HAALTHF_04080n.
- 2 H2O + 3 NADP + NH3 => 3 NADPH + 4 H+ + Nitrite in the cytosol. Nitrite Reductase (Nad(P)H) (EC 1.7.1.4), no gene assigned.

Styrene degradation
- Acrylamide + H2O => Acrylate + NH3 in the cytosol. Acrylamidase (EC 3.5.1.4), encoded by vei:Veis_0353 or lagg:B0E33_10030.

Tryptophan metabolism
- Indole-3-acetamide + H2O => Indoleacetate + NH3 in the cytosol. Indole Acetamide Hydrolase (EC 3.5.1.4), encoded by vei:Veis_0353 or lagg:B0E33_10030.

Sulfur metabolism
- H2O + 3-phosphoadenylylsulfate => Phosphate + APS in the cytosol. 3'-Phospho-5'-Adenylyl Sulfate 3'-Phosphohydrolase (EC 3.1.3.7), encoded by mhom:MLBD4_03060 or pbut:DTO10_18925 or mhom:MLBD4_03065.
- Sulfite + FAD + AMP + H+ => FADH2 + APS in the cytosol. Amp,Sulfite:Acceptor Oxidoreductase (Adenosine-5'-Phosphosulfate-Forming) (EC 1.8.99.2), no gene assigned.

molybdenum cofactor biosynthesis
- Molybdate + 5'-O-{[({[(5aR,8R,9aR)-2-amino-4-oxo-6-sulfanyl-7-sulfido-3,5,5a,8,9a,10-hexahydro-4H-pyrano[3,2-g]pteridin-8-yl]methoxy}phosphinato)oxy]phosphinato}adenosine + H+ <=> Mo-molybdopterin + H2O + AMP in the cytosol. Adenylyl-Molybdopterin:Molybdate Molybdate Transferase (Amp-Forming) (EC 2.10.1.1), encoded by aai:AARI_04680.

Galactose metabolism
- Sucrose + H2O <=> D-Fructose + ALPHA-D-GLUCOSE in the cytosol. Sucrose Alpha-Glucohydrolase (EC 3.2.1.10, 3.2.1.20, 3.2.1.26), encoded by mhom:MLBD4_01155.

Starch and sucrose metabolism
- Brachiose + H2O <=> beta-D-Glucose + ALPHA-D-GLUCOSE in the cytosol. Isomaltose 6-alpha-D-glucanohydrolase (EC 3.2.1.10), encoded by mhom:MLBD4_01155.

Methane metabolism
- Glycerone-phosphate + Glyceraldehyde3-phosphate <=> D-fructose-1,6-bisphosphate in the cytosol. Fructose-Bisphosphate Aldolase, Putative (EC 4.1.2.13), encoded by mhn:MHP168_014 or mhom:MLBD4_00340.
- H4MPT + L-Serine <=> 5,10-Methylenetetrahydromethanopterin + H2O + Glycine in the cytosol. 5,10-methylenetetrahydromethanopterin:glycine hydroxymethyltransferase (EC 2.1.2.-, 2.1.2.1), encoded by mhom:MLBD4_02770.

Fatty Acid Degradation
- Crotonyl-CoA + H2O <=> (S)-3-Hydroxybutyryl-CoA in the cytosol. Probable Enoyl-Coa Hydratase/Isomerase (EC 4.2.1.-, 4.2.1.17, 4.2.1.55), encoded by dex:HWD60_13890.

beta-Alanine metabolism
- 3-Hydroxypropanoyl-CoA <=> Acrylyl-CoA + H2O in the cytosol. 3-Hydroxypropionyl-CoA hydro-lyase (EC 4.2.1.116, 4.2.1.17), encoded by dex:HWD60_13890.

unsaturated, even numbered fatty acid beta-oxidation
- 3-Hydroxybutanoyl-CoA <=> H2O + Crotonyl-CoA in the cytosol. Atech2 (EC 4.2.1.119, 4.2.1.17, 4.2.1.55), encoded by dex:HWD60_13890.

Aminoacyl-tRNA biosynthesis
- L-Glutamine + Glu-tRNA(Gln) + H2O + ATP <=> L-Glutamate + Gln-tRNA(Gln) + ADP + Phosphate + H+ in the cytosol. Glu-Trna(Gln):L-Glutamine Amido-Ligase(Adp-Forming) (EC 6.3.5.7), encoded by mhom:MLBD4_00220 or mhom:MLBD4_00225 or mho:MHO_0430.
- Asn-tRNA(Asn) + ADP + Phosphate + L-Glutamate + 2 H+ <=> Asp-tRNA(Asn) + H2O + ATP + L-Glutamine in the cytosol. Asp-tRNA(Asn):L-glutamine amido-ligase (ADP-forming) (EC 6.3.5.6), encoded by mhom:MLBD4_00220 or mhom:MLBD4_00225 or mho:MHO_0430.

Caprolactam degradation
- N-Cyclohexylformamide + H+ <=> Cyclohexyl isocyanide + H2O in the cytosol. N-cyclohexylformamide hydro-lyase (EC 4.2.1.103), encoded by cyj:Cyan7822_0294.

Vitamin B6 metabolism
- 4-(Phosphonooxy)-threonine + NAD <=> 2-Amino-3-oxo-4-phosphonooxybutyrate + NADH + H+ in the cytosol. NAD-dependent threonine 4-phosphate dehydrogenase (EC 1.1.1.262), encoded by rhj:HZY79_12550.
- H+ + 2-Amino-3-oxo-4-phosphonooxybutyrate => 3-Amino-2-oxopropyl phosphate + CO2 in the cytosol. rxn05116, encoded by rhj:HZY79_12550.

Propanoate metabolism
- Propionate + ATP <=> Propionyl phosphate + ADP in the cytosol. ATP:propanoate phosphotransferase (EC 2.7.2.1, 2.7.2.15), encoded by mho:MHO_3840.
- 2-Hydroxybutyrate + NAD <=> 2-Oxobutyrate + NADH + H+ in the cytosol. 2-Hydroxybutyrate:NAD+ oxidoreductase (EC 1.1.1.27), encoded by mhom:MLBD4_02110.

Taurine and hypotaurine metabolism
- Acetate + ATP <=> ADP + Acetylphosphate in the cytosol. Acetate Kinase (Ec:2.7.2.1) (EC 2.7.2.15), encoded by mho:MHO_3840.
- Phosphate + Acetyl-CoA => CoA + Acetylphosphate in the cytosol. Acetyl-Coa:Phosphate Acetyltransferase (EC 2.3.1.8), no gene assigned.

Fatty acid biosynthesis
- Palmitate + ATP + CoA => Palmitoyl-CoA + PPi + AMP + H+ in the cytosol. Acyl-Coenzyme A Ligase (EC 6.2.1.3), encoded by hth:HTH_0202.

Glutathione metabolism
- R-S-Cysteinylglycine + H2O <=> R-S-Alanine + Glycine in the cytosol. Cytosol Aminopeptidase (EC 3.4.11.1, 3.4.11.2, 3.4.11.23), encoded by mho:MHO_4310 or mhom:MLBD4_02515.
- Cys-Gly + H2O <=> L-Cysteine + Glycine in the cytosol. L-cysteinylglycine dipeptidase (EC 3.4.11.1, 3.4.11.2, 3.4.11.23), encoded by mho:MHO_4310 or mhom:MLBD4_02515.

D-Arginine and D-ornithine metabolism
- Ornithine <=> D-Ornithine in the cytosol. Ornithine Racemase (EC 5.1.1.10, 5.1.1.12, 5.1.1.9), encoded by mhom:MLBD4_01445.

Butanoate metabolism
- Butanal + NADH + H+ <=> n-Butanol + NAD in the cytosol. rxn02527 (EC 1.1.1.-), encoded by cbi:CLJ_B1524.
- NADPH + H+ + Butanal <=> NADP + n-Butanol in the cytosol. ENZRXN-201-RXN (EC 1.1.1.-), encoded by cbi:CLJ_B1524.

Peptidoglycan biosynthesis
- UDP-N-acetylmuramoyl-L-alanyl-D-glutamyl-L-lysine + ATP + Ala-Ala <=> UDP-N-acetylmuramoyl-L-alanyl-D-glutamyl-L-lysyl-D-alanyl-D-alanine + ADP + Phosphate + H+ in the cytosol. Udp-N-Acetylmuramoyl-L-Alanyl-D-Glutamyl-L-Lysine:Alanyl-D-Alanine Ligase (Adp-Forming) (EC 6.3.2.10), encoded by slac:SKTS_14590.

2-deoxy-D-ribose degradation I
- Thyminose + ATP => DEOXY-RIBOSE-5P + ADP + H+ in the cytosol. rxn46094_c (EC 2.7.1.15), no gene assigned.

anaerobic aromatic compound degradation (Thauera aromatica)
- Phenol + Phosphate => Phenylphosphate + H2O in the cytosol. phenol kinase, no gene assigned.

formaldehyde assimilation I (serine pathway)
- Acetyl-CoA + 2 H2O => Glyoxalate + CoA + 5 H+ in the cytosol. RXN-2802, no gene assigned.

Tyrosine metabolism
- H2O + L-Tyrosine => Phenol + NH3 + Pyruvate in the cytosol. L-Tyrosine Phenol-Lyase (Deaminating; Pyruvate-Forming) (EC 4.1.99.2), no gene assigned.

2'-deoxy-alpha-D-ribose 1-phosphate degradation
- DEOXY-RIBOSE-5P => Acetaldehyde + Glyceraldehyde3-phosphate in the cytosol. Deoxyribose-Phosphate Aldolase (EC 4.1.2.4), no gene assigned.

superpathway of pyrimidine deoxyribonucleotides de novo biosynthesis (E. coli)
- Reduced-NrdH-Proteins + H2O + dCDP => Oxidized-NrdH-Proteins + 4 H+ + CDP in the cytosol. RIBONUCLEOSIDE-DIP-REDUCTII-RXN (EC 1.17.4.-), no gene assigned.
- H2O + dCDP + Oxidized-NrdH-Proteins => CDP + Reduced-NrdH-Proteins in the cytosol. rxn48388_c, no gene assigned.

Tropane, piperidine and pyridine alkaloid biosynthesis
- H2O + NAD + L-Lysine => Allysine + NADH + NH3 + H+ in the cytosol. L-Lysine:NAD+ 6-oxidoreductase (deaminating) (EC 1.4.1.18), no gene assigned.

C4 photosynthetic carbon assimilation cycle, NAD-ME type
- L-Aspartate [extracellular] => L-Aspartate [cytosol]. Trans-Rxnbwi-115362.Ce.Maizeexp.L-Aspartate_L-Aspartate, no gene assigned.
- L-Alanine [extracellular] => L-Alanine [cytosol]. L-alanine transport via diffusion (extracellular to periplasm), no gene assigned.

L-lysine degradation IX
- Pyruvate + L-Lysine => L-Alanine + Allysine in the cytosol. L-Lysine:Pyruvate Aminotransferase, no gene assigned.

sedoheptulose bisphosphate bypass
- ATP + Sedoheptulose7-phosphate => ADP + H+ + Sedoheptulose 1,7-bisphosphate in the cytosol. ATP:Sedoheptulose 7-phosphate 1-phosphotransferase (EC 2.7.1.11), no gene assigned.

Pentose and glucuronate interconversions
- UTP + Glucose-1-phosphate => PPi + UDP-glucose in the cytosol. UTP:alpha-D-glucose-1-phosphate uridylyltransferase (EC 2.7.7.9), no gene assigned.

Cyanoamino acid metabolism
- L-Cysteine + HCN => H2S + H+ + L-3-Cyanoalanine in the cytosol. L-cysteine hydrogen-sulfide-lyase (adding HCN) (EC 4.4.1.9), no gene assigned.
- L-3-Cyanoalanine + H2O => L-Asparagine in the cytosol. 3-CYANOALANINE-HYDRATASE-RXN (EC 4.2.1.65), no gene assigned.

4-coumarate degradation (anaerobic)
- p-Hydroxybenzaldehyde + NAD(P)+ + H2O => NADH-P-OR-NOP + 2 H+ + 4-Hydroxybenzoate in the cytosol. 4-hydroxybenzaldehyde dehydrogenase (EC 1.2.1.-), no gene assigned.

iron reduction and absorption
- 2 Fe2+ [extracellular] => 2 Fe2+ [cytosol]. RXN-9458.ce, no gene assigned.

superpathway of phospholipid biosynthesis I (bacteria)
- Glycerol-3-phosphate + strcoa => CoA + 1-octadecanoyl-sn-glycerol 3-phosphate in the cytosol. Acyl-Coa:Sn-Glycerol-3-Phosphate 1-O-Acyltransferase (EC 2.3.1.15), no gene assigned.

2-amino-3-carboxymuconate semialdehyde degradation to glutaryl-CoA
- NAD + 2-Oxoadipate => NADH + H+ + (3E)-2-oxohex-3-enedioate in the cytosol. rxn44063_c, no gene assigned.

superpathway of bacteriochlorophyll a biosynthesis
- 2 Oxidized-ferredoxins + 2 ADP + 2 Phosphate + Divinyl chlorophyllide a => 2 Reduced-ferredoxins + 2 H2O + 2 ATP + Divinylprotochlorophyllide in the cytosol. rxn45223_c, no gene assigned.

oxygenic photosynthesis
- NADP + H+ + 2 Reduced-ferredoxins => NADPH + 2 Oxidized-ferredoxins in the cytosol. Tpnh-Ferredoxin Reductase (EC 1.18.1.2), no gene assigned.